Fructose and mannose metabolism in an organism or community that the file does not name
Subsystem of S5_minglc_871_04-11-2021 (andreas-wagner-uzh/community-assembly-2022), a genome-scale metabolic model of an organism or community that the file does not name. It holds 5 reactions.
The model file names no subsystems; reactions are grouped by the subsystem or pathway that their identifiers have in BiGG, VMH, KEGG or MetaCyc, so a group may be only a fragment of its pathway.

1. alpha-D-Glucose aldose-ketose-isomerase (R00878)
   ALPHA-D-GLUCOSE ⇌ fru  (cytosol)

2. D-Glucitol:NAD+ 2-oxidoreductase (R00875)
   NAD + sbt-D ⇌ NADH + H+ + fru  (cytosol)

3. D-Fructose 1-phosphate D-glyceraldehyde-3-phosphate-lyase (R02568)
   D-fructose-1-phosphate ⇌ Glycerone-phosphate + glyald  (cytosol)

4. L-Rhamnonate hydro-lyase (R03774)
   L-Rhamnonate ⇌ H2O + 2-Dehydro-3-deoxy-L-rhamnonate  (cytosol)

5. rxn01619 (R02261)
   2-Dehydro-3-deoxy-L-rhamnonate ⇌ Pyruvate + lald-L  (cytosol)